Path2Models BMID000000141234: Nitrotoluene degradation
Organism: Thermoanaerobacter tengcongensis (strain DSM 15242 / JCM 11007 / NBRC 100824 / MB4)
1 reaction and 2 genes.
The model assigns no subsystems; reactions are grouped by the KEGG pathway of their KEGG reaction, so a group may be only a fragment of its pathway. Arrows are two-way because the pipeline did not curate directions.

reaction | equation | compartment | EC | gene rule | PMID
MNXR17778_i: R08034 | 2,4-Diamino-6-nitrotoluene ⇌ 2,4-Diamino-6-hydroxylaminotoluene | intracellular | 1.12.7.2, 1.12.99.6, 1.2.7.1, 1.2.7.4, 1.2.99.2, 2.1.1.245 | TTE1707 or TTE1708 | -

Genes: TTE1707, TTE1708